One subsystem of KBase model GCF_000017105.1, a genome-scale metabolic model of Coxiella burnetii Dugway 5J108-111: 37 reactions and 8 genes.
The model file names no subsystems; reactions are grouped by the subsystem or pathway that their identifiers have in BiGG, VMH, KEGG or MetaCyc, so a group may be only a fragment of its pathway.

reaction | equation | compartment | EC | gene rule | PMID
CDP-diacylglycerol synthetase (n-C14:1) | CTP + 1,2-ditetradec-7-enoyl-sn-glycerol 3-phosphate ⇌ PPi + H+ + CDP-1,2-ditetradec-7-enoylglycerol | cytosol | 2.7.7.41 | CBUD_RS03090 | -
Phosphatidylglycerol synthase (n-C14:1) | Glycerol-3-phosphate + CDP-1,2-ditetradec-7-enoylglycerol ⇌ CMP + Phosphatidylglycerophosphate ditetradec-7-enoyl | cytosol | 2.7.8.5 | CBUD_RS05055 | -
Phosphatidylserine syntase (n-C14:1) | L-Serine + CDP-1,2-ditetradec-7-enoylglycerol → CMP + 2 H+ + phosphatidylserine ditetradec-7-enoyl | cytosol | 2.7.8.8 | CBUD_RS10020 | -
Glycerophosphodiester phosphodiesterase (Glycerophosphoglycerol) | H2O + Glycerophosphoglycerol → H+ + Glycerol-3-phosphate + Glycerol | cytosol | 3.1.4.46 | CBUD_RS03290 | -
sn-Glycerol-3-phosphate:NADP+ 2-oxidoreductase | NADP + Glycerol-3-phosphate ⇌ NADPH + H+ + Glycerone-phosphate | cytosol | 1.1.1.94 | CBUD_RS02360 | -
sn-Glycerol-3-phosphate:NAD+ 2-oxidoreductase | NAD + Glycerol-3-phosphate ⇌ NADH + H+ + Glycerone-phosphate | cytosol | 1.1.1.8, 1.1.1.94 | CBUD_RS02360 | -
sn-Glycerol-3-phosphate:(acceptor) 2-oxidoreductase | FAD + H+ + Glycerol-3-phosphate ⇌ Glycerone-phosphate + FADH2 | cytosol | 1.1.5.3, 1.1.99.5 | CBUD_RS05710 | -
glycerol-3-phosphate acyltransferase (C18:0) | H+ + Glycerol-3-phosphate + Octadecanoyl-ACP → ACP + 1-octadecanoyl-sn-glycerol 3-phosphate | cytosol | 2.3.1.15 | CBUD_RS07940 and CBUD_RS06650 | -
1-octadecanoyl-sn-glycerol 3-phosphate O-acyltransferase (n-C18:0) | 2 H+ + Octadecanoyl-ACP + 1-octadecanoyl-sn-glycerol 3-phosphate → ACP + 1,2-dioctadecanoyl-sn-glycerol 3-phosphate | cytosol | 2.3.1.51 | - | -
CDP-diacylglycerol synthetase (n-C18:0) | CTP + 1,2-dioctadecanoyl-sn-glycerol 3-phosphate ⇌ PPi + H+ + CDP-1,2-dioctadecanoylglycerol | cytosol | 2.7.7.41 | CBUD_RS03090 | -
Phosphatidylserine syntase (n-C18:0) | L-Serine + CDP-1,2-dioctadecanoylglycerol → CMP + 2 H+ + phosphatidylserine dioctadecanoyl | cytosol | 2.7.8.8 | CBUD_RS10020 | -
Phosphatidylserine decarboxylase (n-C18:0) | 2 H+ + phosphatidylserine dioctadecanoyl → CO2 + phosphatidylethanolamine dioctadecanoyl | cytosol | 4.1.1.65 | - | -
Phosphatidylglycerol synthase (n-C18:0) | Glycerol-3-phosphate + CDP-1,2-dioctadecanoylglycerol ⇌ CMP + Phosphatidylglycerophosphate dioctadecanoyl | cytosol | 2.7.8.5 | CBUD_RS05055 | -
phosphatidylglycerol phosphate phosphatase (n-C18:0) | H2O + Phosphatidylglycerophosphate dioctadecanoyl → Phosphate + H+ + Phosphatidylglycerol dioctadecanoyl | cytosol | 3.1.3.27 | - | -
Phosphatidylglycerol synthase (n-C16:0) | Glycerol-3-phosphate + CDP-1,2-dihexadecanoylglycerol ⇌ CMP + Phosphatidylglycerophosphate dihexadecanoyl | cytosol | 2.7.8.5 | CBUD_RS05055 | -
Phosphatidylglycerol synthase (n-C18:1) | Glycerol-3-phosphate + CDP-1,2-dioctadec-11-enoylglycerol ⇌ CMP + Phosphatidylglycerophosphate dioctadec-11-enoyl | cytosol | 2.7.8.5 | CBUD_RS05055 | -
glycerol-3-phosphate acyltransferase (C12:0) | Glycerol-3-phosphate + Dodecanoyl-ACP → ACP + 1-dodecanoyl-sn-glycerol 3-phosphate | cytosol | 2.3.1.15 | CBUD_RS07940 and CBUD_RS06650 | -
glycerol-3-phosphate acyltransferase (C14:0) | Glycerol-3-phosphate + Myristoyl-ACP → ACP + 1-tetradecanoyl-sn-glycerol 3-phosphate | cytosol | 2.3.1.15 | CBUD_RS07940 and CBUD_RS06650 | -
glycerol-3-phosphate acyltransferase (C18:1) | 2 H+ + Glycerol-3-phosphate + Octadecenoyl-ACP → ACP + 1-octadec-11-enoyl-sn-glycerol 3-phosphate | cytosol | 2.3.1.15 | CBUD_RS07940 and CBUD_RS06650 | -
glycerol-3-phosphate acyltransferase (C14:1) | 2 H+ + Glycerol-3-phosphate + Tetradecenoyl-ACP → ACP + 1-tetradec-7-enoyl-sn-glycerol 3-phosphate | cytosol | 2.3.1.15 | CBUD_RS07940 and CBUD_RS06650 | -
Phosphatidylglycerol synthase (n-C14:0) | Glycerol-3-phosphate + CDP-1,2-ditetradecanoylglycerol ⇌ CMP + Phosphatidylglycerophosphate ditetradecanoyl | cytosol | 2.7.8.5 | CBUD_RS05055 | -
glycerol-3-phosphate acyltransferase (C16:1) | 2 H+ + Glycerol-3-phosphate + Hexadecenoyl-ACP → ACP + 1-hexadec-9-enoyl-sn-glycerol 3-phosphate | cytosol | 2.3.1.15 | CBUD_RS07940 and CBUD_RS06650 | -
glycerol-3-phosphate acyltransferase (C16:0) | 2 H+ + Glycerol-3-phosphate + Palmitoyl-ACP → ACP + 1-hexadecanoyl-sn-glycerol 3-phosphate | cytosol | 2.3.1.15 | CBUD_RS07940 and CBUD_RS06650 | -
Phosphatidylglycerol synthase (n-C12:0) | Glycerol-3-phosphate + CDP-1,2-didodecanoylglycerol ⇌ CMP + Phosphatidylglycerophosphate didodecanoyl | cytosol | 2.7.8.5 | CBUD_RS05055 | -
Phosphatidylglycerol synthase (n-C16:1) | Glycerol-3-phosphate + CDP-1,2-dihexadec-9-enoylglycerol ⇌ CMP + Phosphatidylglycerophosphate dihexadec-9-enoyl | cytosol | 2.7.8.5 | CBUD_RS05055 | -
sn-Glycero-3-phosphocholine glycerophosphohydrolase | H2O + Glycerophosphocholine → H+ + Glycerol-3-phosphate + Choline | cytosol | 3.1.4.2, 3.1.4.46 | CBUD_RS03290 | -
CDP-diacylglycerol synthetase (n-C12:0) | CTP + 1,2-didodecanoyl-sn-glycerol 3-phosphate ⇌ PPi + H+ + CDP-1,2-didodecanoylglycerol | cytosol | 2.7.7.41 | CBUD_RS03090 | -
Phosphatidylserine syntase (n-C12:0) | L-Serine + CDP-1,2-didodecanoylglycerol → CMP + 2 H+ + phosphatidylserine didodecanoyl | cytosol | 2.7.8.8 | CBUD_RS10020 | -
CDP-diacylglycerol synthetase (n-C16:1) | CTP + 1,2-dihexadec-9-enoyl-sn-glycerol 3-phosphate ⇌ PPi + H+ + CDP-1,2-dihexadec-9-enoylglycerol | cytosol | 2.7.7.41 | CBUD_RS03090 | -
Phosphatidylserine syntase (n-C16:1) | L-Serine + CDP-1,2-dihexadec-9-enoylglycerol → CMP + 2 H+ + phosphatidylserine dihexadec-9-enoyl | cytosol | 2.7.8.8 | CBUD_RS10020 | -
sn-Glycero-3-phosphoethanolamine glycerophosphohydrolase | H2O + Glycerophosphoethanolamine → H+ + Glycerol-3-phosphate + Aminoethanol | cytosol | 3.1.4.2, 3.1.4.46 | CBUD_RS03290 | -
CDP-diacylglycerol synthetase (n-C18:1) | CTP + 1,2-dioctadec-11-enoyl-sn-glycerol 3-phosphate ⇌ PPi + H+ + CDP-1,2-dioctadec-11-enoylglycerol | cytosol | 2.7.7.41 | CBUD_RS03090 | -
Phosphatidylserine syntase (n-C18:1) | L-Serine + CDP-1,2-dioctadec-11-enoylglycerol → CMP + 2 H+ + phosphatidylserine dioctadec-11-enoyl | cytosol | 2.7.8.8 | CBUD_RS10020 | -
CDP-diacylglycerol synthetase (n-C16:0) | CTP + 1,2-dihexadecanoyl-sn-glycerol 3-phosphate ⇌ PPi + H+ + CDP-1,2-dihexadecanoylglycerol | cytosol | 2.7.7.41 | CBUD_RS03090 | -
Phosphatidylserine syntase (n-C16:0) | L-Serine + CDP-1,2-dihexadecanoylglycerol → CMP + 2 H+ + phosphatidylserine dihexadecanoyl | cytosol | 2.7.8.8 | CBUD_RS10020 | -
CDP-diacylglycerol synthetase (n-C14:0) | CTP + 1,2-ditetradecanoyl-sn-glycerol 3-phosphate ⇌ PPi + H+ + CDP-1,2-ditetradecanoylglycerol | cytosol | 2.7.7.41 | CBUD_RS03090 | -
Phosphatidylserine syntase (n-C14:0) | L-Serine + CDP-1,2-ditetradecanoylglycerol → CMP + 2 H+ + phosphatidylserine ditetradecanoyl | cytosol | 2.7.8.8 | CBUD_RS10020 | -

Subsystem: Glycerophospholipid metabolism